Transport, periplasmatic in Escherichia coli DEC1E (part 3 of 6)
Subsystem of AGORA2 Escherichia coli DEC1E, a genome-scale metabolic model of Escherichia coli DEC1E, version 2.01. It holds 1138 reactions.

371. Copper export via ATPase, periplasmatic (Cut1pp)
   ATP [cytosol] + Cu2+ [cytosol] + H2O [cytosol] => ADP [cytosol] + Cu2+ [periplasm] + H+ [cytosol] + phosphate [cytosol]

372. cerivastatin-M1-glucuronide diffusion extracellular to periplasm (CVM1GLUCtex)
   cerivastatin-M1-glucuronide [extracellular space] <=> cerivastatin-M1-glucuronide [periplasm]

373. Glucuronate transport in via proton symport cerivastatin-M1-glucuronide, periplasmatic (CVM1GLUCt2pp)
   cerivastatin-M1-glucuronide [periplasm] + H+ [periplasm] => cerivastatin-M1-glucuronide [cytosol] + H+ [cytosol]

374. cerivastatin-M23-glucuronide diffusion extracellular to periplasm (CVM23GLUCtex)
   cerivastatin-M23-glucuronide [extracellular space] <=> cerivastatin-M23-glucuronide [periplasm]

375. Glucuronate transport in via proton symport cerivastatin-M23-glucuronide, periplasmatic (CVM23GLUCt2pp)
   cerivastatin-M23-glucuronide [periplasm] + H+ [periplasm] => cerivastatin-M23-glucuronide [cytosol] + H+ [cytosol]

376. Cytidine diffusion extracellular to periplasm (CYTDtex)
   Cytidine [extracellular space] <=> Cytidine [periplasm]

377. cytidine transport in via proton symport, periplasmatic (CYTDt2pp)
   Cytidine [periplasm] + H+ [periplasm] => Cytidine [cytosol] + H+ [cytosol]

378. Cytidine Transport in via Sodium Symport, periplasmatic (CYTDt4pp)
   Cytidine [periplasm] + Sodium [periplasm] => Cytidine [cytosol] + Sodium [cytosol]

379. Deaminated Amiodarone Glucuronide (M14) diffusion extracellular to periplasm (DAA_GLCtex)
   Deaminated Amiodarone Glucuronide (M14) [extracellular space] <=> Deaminated Amiodarone Glucuronide (M14) [periplasm]

380. Glucuronate transport in via proton symport Deaminated Amiodarone Glucuronide (M14), periplasmatic (DAA_GLCt2pp)
   Deaminated Amiodarone Glucuronide (M14) [periplasm] + H+ [periplasm] => Deaminated Amiodarone Glucuronide (M14) [cytosol] + H+ [cytosol]

381. beta-glucuronidase reaction product export Deaminated Amiodarone (M5), periplasmatic (DAAtepp)
   Deaminated Amiodarone (M5) [cytosol] => Deaminated Amiodarone (M5) [periplasm]

382. Deaminated Amiodarone (M5) diffusion extracellular to periplasm (DAAtex)
   Deaminated Amiodarone (M5) [extracellular space] <=> Deaminated Amiodarone (M5) [periplasm]

383. 2-deoxyadenosine diffusion extracellular to periplasm (DAD_2tex)
   2-deoxyadenosine [extracellular space] <=> 2-deoxyadenosine [periplasm]

384. deoxyadenosine transport in via proton symport reversible, periplasmatic (DADNt2rpp)
   2-deoxyadenosine [periplasm] + H+ [periplasm] <=> 2-deoxyadenosine [cytosol] + H+ [cytosol]

385. Diclofenac Acyl Glucuronide diffusion extracellular to periplasm (DCF_GLCtex)
   Diclofenac Acyl Glucuronide [extracellular space] <=> Diclofenac Acyl Glucuronide [periplasm]

386. Glucuronate transport in via proton symport Diclofenac Acyl Glucuronide, periplasmatic (DCF_GLCt2pp)
   Diclofenac Acyl Glucuronide [periplasm] + H+ [periplasm] => Diclofenac Acyl Glucuronide [cytosol] + H+ [cytosol]

387. beta-glucuronidase reaction product export Diclofenac, periplasmatic (DCFtepp)
   Diclofenac [cytosol] => Diclofenac [periplasm]

388. Diclofenac diffusion extracellular to periplasm (DCFtex)
   Diclofenac [extracellular space] <=> Diclofenac [periplasm]

389. deoxycholic acid diffusion extracellular to periplasm (DCHACtex)
   deoxycholic acid [extracellular space] <=> deoxycholic acid [periplasm]

390. Deoxycytidine diffusion extracellular to periplasm (DCYTtex)
   Deoxycytidine [extracellular space] <=> Deoxycytidine [periplasm]

391. deoxycytidine transport in via proton symport reversible, periplasmatic (DCYTt2rpp)
   Deoxycytidine [periplasm] + H+ [periplasm] <=> Deoxycytidine [cytosol] + H+ [cytosol]

392. Di-N-Desethylamiodarone Glucuronide Conjugate (DDEA_Glc)  diffusion extracellular to periplasm (DDEA_GLCtex)
   Di-N-Desethylamiodarone Glucuronide Conjugate (DDEA_Glc) [extracellular space] <=> Di-N-Desethylamiodarone Glucuronide Conjugate (DDEA_Glc) [periplasm]

393. Glucuronate transport in via proton symport Di-N-Desethylamiodarone Glucuronide Conjugate (DDEA_Glc), periplasmatic (DDEA_GLCt2pp)
   Di-N-Desethylamiodarone Glucuronide Conjugate (DDEA_Glc) [periplasm] + H+ [periplasm] => Di-N-Desethylamiodarone Glucuronide Conjugate (DDEA_Glc) [cytosol] + H+ [cytosol]

394. beta-glucuronidase reaction product export Di-N-Desethylamiodarone (DDEA), periplasmatic (DDEAtepp)
   Di-N-Desethylamiodarone (DDEA) [cytosol] => Di-N-Desethylamiodarone (DDEA) [periplasm]

395. Di-N-Desethylamiodarone (DDEA)  diffusion extracellular to periplasm (DDEAtex)
   Di-N-Desethylamiodarone (DDEA) [extracellular space] <=> Di-N-Desethylamiodarone (DDEA) [periplasm]

396. Desmethylastemozole Glucuronide diffusion extracellular to periplasm (DES_ASTZL_GLCtex)
   Desmethylastemozole Glucuronide [extracellular space] <=> Desmethylastemozole Glucuronide [periplasm]

397. Glucuronate transport in via proton symport Desmethylastemozole Glucuronide, periplasmatic (DES_ASTZL_GLCt2pp)
   Desmethylastemozole Glucuronide [periplasm] + H+ [periplasm] => Desmethylastemozole Glucuronide [cytosol] + H+ [cytosol]

398. beta-glucuronidase reaction product export Desmethylastemizole, periplasmatic (DES_ASTZLtepp)
   Desmethylastemizole [cytosol] => Desmethylastemizole [periplasm]

399. Desmethylastemizole diffusion extracellular to periplasm (DES_ASTZLtex)
   Desmethylastemizole [extracellular space] <=> Desmethylastemizole [periplasm]

400. Gemcitabine diffusion extracellular to periplasm (DFDCYTDtex)
   Gemcitabine [extracellular space] <=> Gemcitabine [periplasm]

401. Cytidine Deaminase (Gemcitabine), periplasmatic (DFDCYTDDepp)
   Gemcitabine + H2O + H+ => 2,2-Difluorodeoxyuridine + Ammonium  (periplasm)

402. 2,2-Difluorodeoxyuridine diffusion extracellular to periplasm (DFDURItex)
   2,2-Difluorodeoxyuridine [extracellular space] <=> 2,2-Difluorodeoxyuridine [periplasm]

403. glycochenodeoxycholate diffusion extracellular to periplasm (DGCHOLtex)
   glycochenodeoxycholate [extracellular space] <=> glycochenodeoxycholate [periplasm]

404. Deoxyguanosine diffusion extracellular to periplasm (DGSNtex)
   Deoxyguanosine [extracellular space] <=> Deoxyguanosine [periplasm]

405. deoxyguanosine transport in via proton symport, periplasmatic (DGSNt2pp)
   Deoxyguanosine [periplasm] + H+ [periplasm] => Deoxyguanosine [cytosol] + H+ [cytosol]

406. 5,6-Dihydro-5-fluorouracil diffusion extracellular to periplasm (DH5FURAtex)
   5,6-Dihydro-5-fluorouracil [extracellular space] <=> 5,6-Dihydro-5-fluorouracil [periplasm]

407. 5,6-Dihydro 5-Fluoro Uracil Transport via Faciliated Diffusion, periplasmatic (DH5FURAtpp)
   5,6-Dihydro-5-fluorouracil [periplasm] <=> 5,6-Dihydro-5-fluorouracil [cytosol]

408. Digoxin 16-Glucuronide diffusion extracellular to periplasm (DIGOXIN_GLCtex)
   Digoxin 16-Glucuronide [extracellular space] <=> Digoxin 16-Glucuronide [periplasm]

409. Glucuronate transport in via proton symport Digoxin 16-Glucuronide, periplasmatic (DIGOXIN_GLCt2pp)
   Digoxin 16-Glucuronide [periplasm] + H+ [periplasm] => Digoxin 16-Glucuronide [cytosol] + H+ [cytosol]

410. beta-glucuronidase reaction product export Digoxin, periplasmatic (DIGOXINtepp)
   Digoxin [cytosol] => Digoxin [periplasm]

411. Digoxin diffusion extracellular to periplasm (DIGOXINtex)
   Digoxin [extracellular space] <=> Digoxin [periplasm]

412. Deoxyinosine diffusion extracellular to periplasm (DINtex)
   Deoxyinosine [extracellular space] <=> Deoxyinosine [periplasm]

413. deoxyinosine transport in via proton symport, periplasmatic (DINSt2pp)
   Deoxyinosine [periplasm] + H+ [periplasm] => Deoxyinosine [cytosol] + H+ [cytosol]

414. Deleobuvir Glucuronide diffusion extracellular to periplasm (DLB_GLCtex)
   Deleobuvir Glucuronide [extracellular space] <=> Deleobuvir Glucuronide [periplasm]

415. Glucuronate transport in via proton symport Deleobuvir Glucuronide, periplasmatic (DLB_GLCt2pp)
   Deleobuvir Glucuronide [periplasm] + H+ [periplasm] => Deleobuvir Glucuronide [cytosol] + H+ [cytosol]

416. beta-glucuronidase reaction product export Deleobuvir, periplasmatic (DLBtepp)
   Deleobuvir [cytosol] => Deleobuvir [periplasm]

417. Deleobuvir diffusion extracellular to periplasm (DLBtex)
   Deleobuvir [extracellular space] <=> Deleobuvir [periplasm]

418. Dimethylamine diffusion extracellular to periplasm (DMAtex)
   Dimethylamine [extracellular space] <=> Dimethylamine [periplasm]

419. Dimethylamine transport via proton symport, reversible, periplasmatic (DMAt2rpp)
   Dimethylamine [periplasm] + H+ [periplasm] <=> Dimethylamine [cytosol] + H+ [cytosol]

420. Dimethyl sulfoxide diffusion extracellular to periplasm (DMSOtex)
   Dimethyl sulfoxide [extracellular space] <=> Dimethyl sulfoxide [periplasm]

421. Dimethyl sulfide diffusion extracellular to periplasm (DMStex)
   Dimethyl sulfide [extracellular space] <=> Dimethyl sulfide [periplasm]

422. beta-glucuronidase reaction product export 5-O-Desmethyl Donepezil, periplasmatic (DNPZ_5DEStepp)
   5-O-Desmethyl Donepezil [cytosol] => 5-O-Desmethyl Donepezil [periplasm]

423. 5-O-Desmethyl Donepezil diffusion extracellular to periplasm (DNPZ_5DEStex)
   5-O-Desmethyl Donepezil [extracellular space] <=> 5-O-Desmethyl Donepezil [periplasm]

424. beta-glucuronidase reaction product export 6-O-Desmethyldonepezil, periplasmatic (DNPZ_6DEStepp)
   6-O-Desmethyldonepezil [cytosol] => 6-O-Desmethyldonepezil [periplasm]

425. 6-O-Desmethyldonepezil diffusion extracellular to periplasm (DNPZ_6DEStex)
   6-O-Desmethyldonepezil [extracellular space] <=> 6-O-Desmethyldonepezil [periplasm]

426. Donepezil Metabolite M11 diffusion extracellular to periplasm (DNPZ_M11tex)
   Donepezil Metabolite M11 [extracellular space] <=> Donepezil Metabolite M11 [periplasm]

427. Glucuronate transport in via proton symport Donepezil Metabolite M11, periplasmatic (DNPZ_M11t2pp)
   Donepezil Metabolite M11 [periplasm] + H+ [periplasm] => Donepezil Metabolite M11 [cytosol] + H+ [cytosol]

428. Donepezil Metabolite M12 diffusion extracellular to periplasm (DNPZ_M12tex)
   Donepezil Metabolite M12 [extracellular space] <=> Donepezil Metabolite M12 [periplasm]

429. Glucuronate transport in via proton symport Donepezil Metabolite M12, periplasmatic (DNPZ_M12t2pp)
   Donepezil Metabolite M12 [periplasm] + H+ [periplasm] => Donepezil Metabolite M12 [cytosol] + H+ [cytosol]

430. Donepezil Metabolite M13 diffusion extracellular to periplasm (DNPZ_M13tex)
   Donepezil Metabolite M13 [extracellular space] <=> Donepezil Metabolite M13 [periplasm]

431. Glucuronate transport in via proton symport Donepezil Metabolite M13, periplasmatic (DNPZ_M13t2pp)
   Donepezil Metabolite M13 [periplasm] + H+ [periplasm] => Donepezil Metabolite M13 [cytosol] + H+ [cytosol]

432. Donepezil Metabolite M14 diffusion extracellular to periplasm (DNPZ_M14tex)
   Donepezil Metabolite M14 [extracellular space] <=> Donepezil Metabolite M14 [periplasm]

433. Glucuronate transport in via proton symport Donepezil Metabolite M14, periplasmatic (DNPZ_M14t2pp)
   Donepezil Metabolite M14 [periplasm] + H+ [periplasm] => Donepezil Metabolite M14 [cytosol] + H+ [cytosol]

434. beta-glucuronidase reaction product export Donepezil Metabolite M9, periplasmatic (DNPZ_M9tepp)
   Donepezil Metabolite M9 [cytosol] => Donepezil Metabolite M9 [periplasm]

435. Donepezil Metabolite M9 diffusion extracellular to periplasm (DNPZ_M9tex)
   Donepezil Metabolite M9 [extracellular space] <=> Donepezil Metabolite M9 [periplasm]

436. Etravarine Dihydroxylated Glucuronide diffusion extracellular to periplasm (DOH_ETR_GLCtex)
   Etravarine Dihydroxylated Glucuronide [extracellular space] <=> Etravarine Dihydroxylated Glucuronide [periplasm]

437. Glucuronate transport in via proton symport Etravarine Dihydroxylated Glucuronide, periplasmatic (DOH_ETR_GLCt2pp)
   Etravarine Dihydroxylated Glucuronide [periplasm] + H+ [periplasm] => Etravarine Dihydroxylated Glucuronide [cytosol] + H+ [cytosol]

438. beta-glucuronidase reaction product export Etravarine Dihydroxylated (M4  M5  M6), periplasmatic (DOH_ETRtepp)
   Etravarine Dihydroxylated (M4, M5, M6) [cytosol] => Etravarine Dihydroxylated (M4, M5, M6) [periplasm]

439. Etravarine Dihydroxylated (M4, M5, M6) diffusion extracellular to periplasm (DOH_ETRtex)
   Etravarine Dihydroxylated (M4, M5, M6) [extracellular space] <=> Etravarine Dihydroxylated (M4, M5, M6) [periplasm]

440. Dihydroxyvoriconazole Glucuronide diffusion extracellular to periplasm (DOH_VCZ_GLCtex)
   Dihydroxyvoriconazole Glucuronide [extracellular space] <=> Dihydroxyvoriconazole Glucuronide [periplasm]

441. Glucuronate transport in via proton symport Dihydroxyvoriconazole Glucuronide, periplasmatic (DOH_VCZ_GLCt2pp)
   Dihydroxyvoriconazole Glucuronide [periplasm] + H+ [periplasm] => Dihydroxyvoriconazole Glucuronide [cytosol] + H+ [cytosol]

442. beta-glucuronidase reaction product export Dihydroxyvoriconazole, periplasmatic (DOH_VCZtepp)
   Dihydroxyvoriconazole [cytosol] => Dihydroxyvoriconazole [periplasm]

443. Dihydroxyvoriconazole diffusion extracellular to periplasm (DOH_VCZtex)
   Dihydroxyvoriconazole [extracellular space] <=> Dihydroxyvoriconazole [periplasm]

444. 2-deoxy-D-ribose diffusion extracellular to periplasm (DRIBtex)
   2-deoxy-D-ribose [extracellular space] <=> 2-deoxy-D-ribose [periplasm]

445. Deoxyribose transport via ABC system, periplasmatic (DRIBabcpp)
   ATP [cytosol] + 2-deoxy-D-ribose [periplasm] + H2O [cytosol] => ADP [cytosol] + 2-deoxy-D-ribose [cytosol] + H+ [cytosol] + phosphate [cytosol]

446. Deoxyuridine diffusion extracellular to periplasm (DURItex)
   Deoxyuridine [extracellular space] <=> Deoxyuridine [periplasm]

447. deoxyuridine transport in via proton symport, periplasmatic (DURIt2pp)
   Deoxyuridine [periplasm] + H+ [periplasm] => Deoxyuridine [cytosol] + H+ [cytosol]

448. Dextrorphan O-Glucuronide diffusion extracellular to periplasm (DXO_GLCtex)
   Dextrorphan O-Glucuronide [extracellular space] <=> Dextrorphan O-Glucuronide [periplasm]

449. Glucuronate transport in via proton symport Dextrorphan O-Glucuronide, periplasmatic (DXO_GLCt2pp)
   Dextrorphan O-Glucuronide [periplasm] + H+ [periplasm] => Dextrorphan O-Glucuronide [cytosol] + H+ [cytosol]

450. beta-glucuronidase reaction product export Dextrorphan, periplasmatic (DXOtepp)
   Dextrorphan [cytosol] => Dextrorphan [periplasm]

451. Dextrorphan diffusion extracellular to periplasm (DXOtex)
   Dextrorphan [extracellular space] <=> Dextrorphan [periplasm]

452. Efavirenz Glucuronide diffusion extracellular to periplasm (EFV_GLCtex)
   Efavirenz Glucuronide [extracellular space] <=> Efavirenz Glucuronide [periplasm]

453. Glucuronate transport in via proton symport Efavirenz Glucuronide, periplasmatic (EFV_GLCt2pp)
   Efavirenz Glucuronide [periplasm] + H+ [periplasm] => Efavirenz Glucuronide [cytosol] + H+ [cytosol]

454. beta-glucuronidase reaction product export Efavirenz, periplasmatic (EFVtepp)
   Efavirenz [cytosol] => Efavirenz [periplasm]

455. Efavirenz diffusion extracellular to periplasm (EFVtex)
   Efavirenz [extracellular space] <=> Efavirenz [periplasm]

456. Eltrombopag Glucuronide (M2) diffusion extracellular to periplasm (ELTR_GLCtex)
   Eltrombopag Glucuronide (M2) [extracellular space] <=> Eltrombopag Glucuronide (M2) [periplasm]

457. Glucuronate transport in via proton symport Eltrombopag Glucuronide (M2), periplasmatic (ELTR_GLCt2pp)
   Eltrombopag Glucuronide (M2) [periplasm] + H+ [periplasm] => Eltrombopag Glucuronide (M2) [cytosol] + H+ [cytosol]

458. Eltrombopag M3 (Glucuronide Conjugate) diffusion extracellular to periplasm (ELTR_M3tex)
   Eltrombopag M3 (Glucuronide Conjugate) [extracellular space] <=> Eltrombopag M3 (Glucuronide Conjugate) [periplasm]

459. Glucuronate transport in via proton symport Eltrombopag M3 (Glucuronide Conjugate), periplasmatic (ELTR_M3t2pp)
   Eltrombopag M3 (Glucuronide Conjugate) [periplasm] + H+ [periplasm] => Eltrombopag M3 (Glucuronide Conjugate) [cytosol] + H+ [cytosol]

460. Eltrombopag M4 (Glucuronide Conjugate) diffusion extracellular to periplasm (ELTR_M4tex)
   Eltrombopag M4 (Glucuronide Conjugate) [extracellular space] <=> Eltrombopag M4 (Glucuronide Conjugate) [periplasm]

461. Glucuronate transport in via proton symport Eltrombopag M4 (Glucuronide Conjugate), periplasmatic (ELTR_M4t2pp)
   Eltrombopag M4 (Glucuronide Conjugate) [periplasm] + H+ [periplasm] => Eltrombopag M4 (Glucuronide Conjugate) [cytosol] + H+ [cytosol]

462. beta-glucuronidase reaction product export Eltrombopag, periplasmatic (ELTRtepp)
   Eltrombopag [cytosol] => Eltrombopag [periplasm]

463. Eltrombopag diffusion extracellular to periplasm (ELTRtex)
   Eltrombopag [extracellular space] <=> Eltrombopag [periplasm]

464. 17beta-estradiol 3-glucosiduronic acid diffusion extracellular to periplasm (ESTRADIOLGLCtex)
   17beta-estradiol 3-glucosiduronic acid [extracellular space] <=> 17beta-estradiol 3-glucosiduronic acid [periplasm]

465. Glucuronate transport in via proton symport estradiol-17-glucuronide, periplasmatic (ESTRADIOLGLCt2ipp)
   17beta-estradiol 3-glucosiduronic acid [periplasm] + H+ [periplasm] => 17beta-estradiol 3-glucosiduronic acid [cytosol] + H+ [cytosol]

466. beta-glucuronidase reaction product export estradiol, periplasmatic (ESTRADIOLtepp)
   Estradiol c [cytosol] => Estradiol c [periplasm]

467. estradiol diffusion extracellular to periplasm (ESTRADIOLtex)
   Estradiol c [extracellular space] <=> Estradiol c [periplasm]

468. 16-Glucuronide-estriol diffusion extracellular to periplasm (ESTRIOLGLCtex)
   16-Glucuronide-estriol [extracellular space] <=> 16-Glucuronide-estriol [periplasm]

469. Glucuronate transport in via proton symport estriol-16-glucuronide, periplasmatic (ESTRIOLGLCt2pp)
   16-Glucuronide-estriol [periplasm] + H+ [periplasm] => 16-Glucuronide-estriol [cytosol] + H+ [cytosol]

470. beta-glucuronidase reaction product export estriol, periplasmatic (ESTRIOLtepp)
   Estriol c [cytosol] => Estriol c [periplasm]

471. estriol diffusion extracellular to periplasm (ESTRIOLtex)
   Estriol c [extracellular space] <=> Estriol c [periplasm]

472. estrone 3-glucosiduronic acid diffusion extracellular to periplasm (ESTRONEGLCtex)
   estrone 3-glucosiduronic acid [extracellular space] <=> estrone 3-glucosiduronic acid [periplasm]

473. Glucuronate transport in via proton symport Estrone-3-glucuronide, periplasmatic (ESTRONEGLCt2pp)
   estrone 3-glucosiduronic acid [periplasm] + H+ [periplasm] => estrone 3-glucosiduronic acid [cytosol] + H+ [cytosol]

474. estrone diffusion extracellular to periplasm (ESTRONEtex)
   Estrone cytosol [extracellular space] <=> Estrone cytosol [periplasm]

475. beta-glucuronidase reaction product export estrone, periplasmatic (ESTRONEtpp)
   Estrone cytosol [cytosol] => Estrone cytosol [periplasm]

476. etha[c] diffusion extracellular to periplasm (ETHAtex)
   Ethanolamine [extracellular space] <=> Ethanolamine [periplasm]

477. Ethanolamine transport in via proton symport, periplasmatic (ETHAt2pp)
   Ethanolamine [periplasm] + H+ [periplasm] => Ethanolamine [cytosol] + H+ [cytosol]

478. ethanesulfonate diffusion extracellular to periplasm (ETHSO3tex)
   ethanesulfonate [extracellular space] <=> ethanesulfonate [periplasm]

479. ethanesulfonate transport via ABC system, periplasmatic (ETHSO3abcpp)
   ATP [cytosol] + ethanesulfonate [periplasm] + H2O [cytosol] => ADP [cytosol] + ethanesulfonate [cytosol] + H+ [cytosol] + phosphate [cytosol]

480. ethanol diffusion extracellular to periplasm (ETOHtex)
   Ethanol [extracellular space] <=> Ethanol [periplasm]

481. ethanol reversible transport via proton symport, periplasmatic (ETOHt2rpp)
   Ethanol [periplasm] + H+ [periplasm] <=> Ethanol [cytosol] + H+ [cytosol]

482. Ezetimibe Glucuronide diffusion extracellular to periplasm (EZTMB_GLCtex)
   Ezetimibe Glucuronide [extracellular space] <=> Ezetimibe Glucuronide [periplasm]

483. Glucuronate transport in via proton symport Ezetimibe Glucuronide, periplasmatic (EZTMB_GLCt2pp)
   Ezetimibe Glucuronide [periplasm] + H+ [periplasm] => Ezetimibe Glucuronide [cytosol] + H+ [cytosol]

484. beta-glucuronidase reaction product export Ezetimibe, periplasmatic (EZTMBtepp)
   Ezetimibe [cytosol] => Ezetimibe [periplasm]

485. Ezetimibe diffusion extracellular to periplasm (EZTMBtex)
   Ezetimibe [extracellular space] <=> Ezetimibe [periplasm]

486. formaldehyde diffusion extracellular to periplasm (FALDtex)
   formaldehyde [extracellular space] <=> formaldehyde [periplasm]

487. Free Diffusion, periplasmatic (r1421pp)
   formaldehyde [periplasm] <=> formaldehyde [cytosol]

488. 5-Fluorocytosine diffusion extracellular to periplasm (FCSNtex)
   5-Fluorocytosine [extracellular space] <=> 5-Fluorocytosine [periplasm]

489. 5-fluorocytosine transport via Faciliated Diffusion, periplasmatic (FCSNtpp)
   5-Fluorocytosine [periplasm] <=> 5-Fluorocytosine [cytosol]

490. Fe2+ diffusion extracellular to periplasm (FE2tex)
   Fe2+ [extracellular space] <=> Fe2+ [periplasm]

491. iron (II) transport via ABC system, periplasmatic (FE2abcpp)
   ATP [cytosol] + Fe2+ [periplasm] + H2O [cytosol] => ADP [cytosol] + Fe2+ [cytosol] + H+ [cytosol] + phosphate [cytosol]

492. Fe3+ diffusion extracellular to periplasm (FE3tex)
   Fe3+ [extracellular space] <=> Fe3+ [periplasm]

493. iron (III) transport via ABC system, periplasmatic (FE3abcpp), EC 3.6.3.30
   ATP [cytosol] + Fe3+ [periplasm] + H2O [cytosol] => ADP [cytosol] + Fe3+ [cytosol] + H+ [cytosol] + phosphate [cytosol]

494. iron III transport, periplasmatic (FE3t4pp)
   Fe3+ [periplasm] => Fe3+ [cytosol]

495. Ferrichrome diffusion extracellular to periplasm (FECRMtex)
   Ferrichrome [extracellular space] <=> Ferrichrome [periplasm]

496. Ferrichrome transport via ABC module, periplasmatic (FECRMabcpp), EC 3.6.3.34
   ATP [cytosol] + Ferrichrome [periplasm] + H2O [cytosol] => ADP [cytosol] + Ferrichrome [cytosol] + H+ [cytosol] + phosphate [cytosol]

497. Folate secretion, periplasmatic (FOLtepp)
   Folate [cytosol] => Folate [periplasm]

498. Folate diffusion extracellular to periplasm (FOLtex)
   Folate [extracellular space] <=> Folate [periplasm]

499. Formate diffusion extracellular to periplasm (FORtex)
   Formate [extracellular space] <=> Formate [periplasm]

500. formate transport via diffusion, periplasmatic (FORtpp)
   Formate [periplasm] <=> Formate [cytosol]

501. D-Fructuronate diffusion extracellular to periplasm (FRUURtex)
   D-Fructuronate [extracellular space] <=> D-Fructuronate [periplasm]

502. D-fructuronate transport via proton symport, reversible, periplasmatic (FRUURt2rpp)
   D-Fructuronate [periplasm] + H+ [periplasm] <=> D-Fructuronate [cytosol] + H+ [cytosol]

503. D-Fructose diffusion extracellular to periplasm (FRUtex)
   D-Fructose [extracellular space] <=> D-Fructose [periplasm]

504. D-fructose transport via PEP:Pyr PTS, periplasmatic (FRUptspp)
   D-Fructose [periplasm] + Phosphoenolpyruvate [cytosol] => D-Fructose 1-phosphate [cytosol] + Pyruvate [cytosol]

505. L-Fucose 1-phosphate diffusion extracellular to periplasm (FUC1P_Ltex)
   L-Fucose 1-phosphate [extracellular space] <=> L-Fucose 1-phosphate [periplasm]

506. Fucose 1-phosphate transport via phosphate antiport, periplasmatic (F1PPtpp)
   L-Fucose 1-phosphate [periplasm] + 2 phosphate [cytosol] <=> L-Fucose 1-phosphate [cytosol] + 2 phosphate [periplasm]

507. Fumarate diffusion extracellular to periplasm (FUMtex)
   Fumarate [extracellular space] <=> Fumarate [periplasm]

508. Fumarate transport via proton symport (2 H), periplasmatic (FUMt2_2pp)
   Fumarate [periplasm] + 2 H+ [periplasm] => Fumarate [cytosol] + 2 H+ [cytosol]

509. Fumarate transport via diffusion, periplasmatic (FUMtpp)
   Fumarate [cytosol] <=> Fumarate [periplasm]

510. fumarate irreversible transport via symport, periplasmatic (FUMt2pp)
   Fumarate [periplasm] + H+ [periplasm] => Fumarate [cytosol] + H+ [cytosol]

511. fluvstatin-glucuronide diffusion extracellular to periplasm (FVSGLUCtex)
   fluvstatin-glucuronide [extracellular space] <=> fluvstatin-glucuronide [periplasm]

512. Glucuronate transport in via proton symport fluvstatin-glucuronide, periplasmatic (FVSGLUCt2pp)
   fluvstatin-glucuronide [periplasm] + H+ [periplasm] => fluvstatin-glucuronide [cytosol] + H+ [cytosol]

513. des-isopropyl-dihydro-fluvastatin-tetranor-glucuronide diffusion extracellular to periplasm (FVSTETGLUtex)
   des-isopropyl-dihydro-fluvastatin-tetranor-glucuronide [extracellular space] <=> des-isopropyl-dihydro-fluvastatin-tetranor-glucuronide [periplasm]

514. Glucuronate transport in via proton symport des-isopropyl-dihydro-fluvastatin-tetranor-glucuronide, periplasmatic (FVSTETGLUt2pp)
   des-isopropyl-dihydro-fluvastatin-tetranor-glucuronide [periplasm] + H+ [periplasm] => des-isopropyl-dihydro-fluvastatin-tetranor-glucuronide [cytosol] + H+ [cytosol]

515. beta-glucuronidase reaction product export des-isopropyl-dihydro-fluvastatin-tetranor, periplasmatic (FVSTETtepp)
   des-isopropyl-dihydro-fluvastatin-tetranor [cytosol] => des-isopropyl-dihydro-fluvastatin-tetranor [periplasm]

516. des-isopropyl-dihydro-fluvastatin-tetranor diffusion extracellular to periplasm (FVSTETtex)
   des-isopropyl-dihydro-fluvastatin-tetranor [extracellular space] <=> des-isopropyl-dihydro-fluvastatin-tetranor [periplasm]

517. beta-glucuronidase reaction product export fluvastatin, periplasmatic (FVStepp)
   fluvastatin [cytosol] => fluvastatin [periplasm]

518. fluvastatin diffusion extracellular to periplasm (FVStex)
   fluvastatin [extracellular space] <=> fluvastatin [periplasm]

519. D-Glucose 6-phosphate diffusion extracellular to periplasm (G6Ptex)
   D-Glucose 6-phosphate [extracellular space] <=> D-Glucose 6-phosphate [periplasm]

520. Glucose-6-phosphate transport via phosphate antiport, periplasmatic (G6Pt6_2pp)
   D-Glucose 6-phosphate [periplasm] + 2 phosphate [cytosol] => D-Glucose 6-phosphate [cytosol] + 2 phosphate [periplasm]

521. D-Galactonate diffusion extracellular to periplasm (GALCTN_Dtex)
   D-Galactonate [extracellular space] <=> D-Galactonate [periplasm]

522. D-galactonate transport via proton symport, reversible, periplasmatic (GALCTNt2rpp)
   D-Galactonate [periplasm] + H+ [periplasm] <=> D-Galactonate [cytosol] + H+ [cytosol]

523. D-Galactarate diffusion extracellular to periplasm (GALCT_Dtex)
   D-Galactarate [extracellular space] <=> D-Galactarate [periplasm]

524. galactarate transport in via proton symport, periplasmatic (GALACtpp)
   D-Galactarate [periplasm] + H+ [periplasm] <=> D-Galactarate [cytosol] + H+ [cytosol]

525. galactitol diffusion extracellular to periplasm (GALTtex)
   galactitol [extracellular space] <=> galactitol [periplasm]

526. Galactitol transport via PEP:Pyr PTS, periplasmatic (GALTptspp)
   galactitol [periplasm] + Phosphoenolpyruvate [cytosol] => Galactitol 1-phosphate [cytosol] + Pyruvate [cytosol]

527. galacturonate transport in via proton symport, periplasmatic (GALURt2rpp)
   D-Galacturonate [cytosol] + H+ [cytosol] <=> D-Galacturonate [periplasm] + H+ [periplasm]

528. D-Galacturonate diffusion extracellular to periplasm (GALURtex)
   D-Galacturonate [extracellular space] <=> D-Galacturonate [periplasm]

529. D-Galactose diffusion extracellular to periplasm (GALtex)
   D-Galactose [extracellular space] <=> D-Galactose [periplasm]

530. D-galactose transport via ABC system, periplasmatic (GALabcpp), EC 3.6.3.17
   ATP [cytosol] + D-Galactose [periplasm] + H2O [cytosol] => ADP [cytosol] + D-Galactose [cytosol] + H+ [cytosol] + phosphate [cytosol]

531. Galactose Transport (Uniport), periplasmatic (GALt1rpp)
   D-Galactose [periplasm] <=> D-Galactose [cytosol]

532. D-Galactose Transport via Proton Symport, periplasmatic (GALt2_2ipp)
   D-Galactose [periplasm] + 2 H+ [periplasm] => D-Galactose [cytosol] + 2 H+ [cytosol]

533. D-Glucosamine diffusion extracellular to periplasm (GAMtex)
   D-Glucosamine [extracellular space] <=> D-Glucosamine [periplasm]

534. D-glucosamine transport via PEP:Pyr PTS, periplasmatic (GAMptspp)
   D-Glucosamine [periplasm] + Phosphoenolpyruvate [cytosol] => D-Glucosamine 6-phosphate [cytosol] + Pyruvate [cytosol]

535. gamma-butyrobetaine transport, periplasmatic (GBBTNtpp)
   gamma-butyrobetaine [cytosol] => gamma-butyrobetaine [periplasm]

536. Glycocholate diffusion extracellular to periplasm (GCHOLAtex)
   glycocholate [extracellular space] <=> glycocholate [periplasm]

537. glucuronide-conjugate of 3-methoxy-acetaminophen diffusion extracellular to periplasm (GLC3MEACPtex)
   glucuronide-conjugate of 3-methoxy-acetaminophen [extracellular space] <=> glucuronide-conjugate of 3-methoxy-acetaminophen [periplasm]

538. Glucuronate transport in via proton symport glucuronide-conjugate of 3-methoxy-acetaminophen, periplasmatic (GLC3MEACPt2pp)
   glucuronide-conjugate of 3-methoxy-acetaminophen [periplasm] + H+ [periplasm] => glucuronide-conjugate of 3-methoxy-acetaminophen [cytosol] + H+ [cytosol]

539. D-gluconate diffusion extracellular to periplasm (GLCNtex)
   D-gluconate [extracellular space] <=> D-gluconate [periplasm]

540. D-gluconate transport via proton symport, reversible, periplasmatic (GLCNt2rpp)
   D-gluconate [periplasm] + H+ [periplasm] <=> D-gluconate [cytosol] + H+ [cytosol]

541. D-glucarate(2-) diffusion extracellular to periplasm (GLCRtex)
   D-glucarate(2-) [extracellular space] <=> D-glucarate(2-) [periplasm]

542. glucarate transport in via proton symport, periplasmatic (GLCRt2pp)
   D-glucarate(2-) [periplasm] + H+ [periplasm] <=> D-glucarate(2-) [cytosol] + H+ [cytosol]

543. D-glucuronate diffusion extracellular to periplasm (GLCURtex)
   D-glucuronate [extracellular space] <=> D-glucuronate [periplasm]

544. glucuronate transport in via proton symport, periplasmatic (GLCURt2rpp)
   D-glucuronate [periplasm] + H+ [periplasm] <=> D-glucuronate [cytosol] + H+ [cytosol]

545. D-glucose diffusion extracellular to periplasm (GLC_Dtex)
   D-glucose [extracellular space] <=> D-glucose [periplasm]

546. D-glucose transport via ABC system, periplasmatic (GLCabcpp), EC 3.6.3.17
   ATP [cytosol] + D-glucose [periplasm] + H2O [cytosol] => ADP [cytosol] + D-glucose [cytosol] + H+ [cytosol] + phosphate [cytosol]

547. D-glucose transport via PEP:Pyr PTS, periplasmatic (GLCptspp)
   D-glucose [periplasm] + Phosphoenolpyruvate [cytosol] => D-Glucose 6-phosphate [cytosol] + Pyruvate [cytosol]

548. L-glutamine diffusion extracellular to periplasm (GLN_Ltex)
   L-glutamine [extracellular space] <=> L-glutamine [periplasm]

549. L-glutamine transport via ABC system, periplasmatic (GLNabcpp), EC 3.6.3.21
   ATP [cytosol] + L-glutamine [periplasm] + H2O [cytosol] => ADP [cytosol] + L-glutamine [cytosol] + H+ [cytosol] + phosphate [cytosol]

550. L-glutamine reversible transport via proton symport, periplasmatic (GLNt2rpp)
   L-glutamine [periplasm] + H+ [periplasm] <=> L-glutamine [cytosol] + H+ [cytosol]

551. Galantamine Glucuronide diffusion extracellular to periplasm (GLTMN_GLCtex)
   Galantamine Glucuronide [extracellular space] <=> Galantamine Glucuronide [periplasm]

552. Glucuronate transport in via proton symport Galantamine Glucuronide, periplasmatic (GLTMN_GLCt2pp)
   Galantamine Glucuronide [periplasm] + H+ [periplasm] => Galantamine Glucuronide [cytosol] + H+ [cytosol]

553. beta-glucuronidase reaction product export Galantamine, periplasmatic (GLTMNtepp)
   Galantamine [cytosol] => Galantamine [periplasm]

554. Galantamine diffusion extracellular to periplasm (GLTMNtex)
   Galantamine [extracellular space] <=> Galantamine [periplasm]

555. L-glutamate diffusion extracellular to periplasm (GLU_Ltex)
   L-glutamate [extracellular space] <=> L-glutamate [periplasm]

556. L-glutamate transport via ABC system, periplasmatic (GLUabcpp), EC 3.6.3.21
   ATP [cytosol] + L-glutamate [periplasm] + H2O [cytosol] => ADP [cytosol] + L-glutamate [cytosol] + H+ [cytosol] + phosphate [cytosol]

557. L-glutamate transport in via proton symport, periplasmatic (GLUt2pp)
   L-glutamate [periplasm] + H+ [periplasm] => L-glutamate [cytosol] + H+ [cytosol]

558. Major Facilitator (Mfs) Tcdb:2.A.18.6.3, periplasmatic (r1144pp)
   L-glutamate [periplasm] + Sodium [periplasm] => L-glutamate [cytosol] + Sodium [cytosol]

559. Glycyl-L-asparagine diffusion extracellular to periplasm (GLYASNtex)
   Glycyl-L-asparagine [extracellular space] <=> Glycyl-L-asparagine [periplasm]

560. Glycyl-L-asparagine transport via ABC system, periplasmatic (GLYASNabcpp)
   ATP [cytosol] + Glycyl-L-asparagine [periplasm] + H2O [cytosol] => ADP [cytosol] + Glycyl-L-asparagine [cytosol] + H+ [cytosol] + phosphate [cytosol]

561. Glycyl-L-aspartate diffusion extracellular to periplasm (GLYASPtex)
   Glycyl-L-aspartate [extracellular space] <=> Glycyl-L-aspartate [periplasm]

562. Glycyl-L-aspartate transport via ABC system, periplasmatic (GLYASPabcpp)
   ATP [cytosol] + Glycyl-L-aspartate [periplasm] + H2O [cytosol] => ADP [cytosol] + Glycyl-L-aspartate [cytosol] + H+ [cytosol] + phosphate [cytosol]

563. glycine betaine diffusion extracellular to periplasm (GLYBtex)
   glycine betaine [extracellular space] <=> glycine betaine [periplasm]

564. Glycine betaine transport via ABC system, periplasmatic (GLYBabcpp)
   ATP [cytosol] + glycine betaine [periplasm] + H2O [cytosol] => ADP [cytosol] + glycine betaine [cytosol] + H+ [cytosol] + phosphate [cytosol]

565. Glycine betaine transport via proton symport, reversible, periplasmatic (GLYBt2rpp)
   glycine betaine [periplasm] + H+ [periplasm] <=> glycine betaine [cytosol] + H+ [cytosol]

566. Glycerol 3-phosphate diffusion extracellular to periplasm (GLYC3Ptex)
   Glycerol 3-phosphate [extracellular space] <=> Glycerol 3-phosphate [periplasm]